One subsystem of Lachnobacterium_bovis_NK4B19_[LacbovNK4B19_FD]-draft (thh32/MiMiC2), a genome-scale metabolic model of Lachnobacterium bovis NK4B19: 30 reactions and 8 genes.

- 2-Phospho-D-glycerate ⇌ H2O + Phosphoenolpyruvate in the cytosol. 2-phospho-D-glycerate hydro-lyase (phosphoenolpyruvate-forming) (EC 4.2.1.11), encoded by scaffold00001_145650_146897.
- H+ + ADP + Phosphoenolpyruvate → Pyruvate + ATP in the cytosol. ATP:pyruvate 2-O-phosphotransferase (EC 2.7.1.40), encoded by scaffold00064_3470_4882.
- H2O + Pyruvate + ATP → Phosphate + 3 H+ + AMP + Phosphoenolpyruvate in the cytosol. ATP:pyruvate,water phosphotransferase (EC 2.7.9.2), encoded by scaffold00001_31240_28598.
- H+ + Phosphoenolpyruvate + GDP → Pyruvate + GTP in the cytosol. GTP:pyruvate 2-O-phosphotransferase (EC 2.7.1.40), encoded by scaffold00064_3470_4882.
- H+ + Phosphoenolpyruvate + CDP → Pyruvate + CTP in the cytosol. CTP:pyruvate 2-O-phosphotransferase (EC 2.7.1.40), encoded by scaffold00064_3470_4882.
- CTP + D-fructose-6-phosphate → H+ + CDP + D-fructose-1,6-bisphosphate in the cytosol. CTP:D-fructose-6-phosphate 1-phosphotransferase (EC 2.7.1.11), encoded by scaffold00004_104682_105689 or scaffold00029_8397_7519.
- CTP + Sedoheptulose7-phosphate → H+ + CDP + Sedoheptulose 1,7-bisphosphate in the cytosol. CTP:Sedoheptulose 7-phosphate 1-phosphotransferase (EC 2.7.1.11), encoded by scaffold00004_104682_105689 or scaffold00029_8397_7519.
- CTP + D-Tagatose 6-phosphate → H+ + CDP + D-Tagatose 1,6-biphosphate in the cytosol. CTP:D-Tagatose 6-phosphate 1-phosphotransferase (EC 2.7.1.11), encoded by scaffold00004_104682_105689 or scaffold00029_8397_7519.
- CTP + 6-O-phosphonato-beta-D-fructofuranose → H+ + CDP + 1,6-di-O-phosphonato-beta-D-fructofuranose in the cytosol. CTP:D-fructose-6-phosphate 1-phosphotransferase (EC 2.7.1.11), encoded by scaffold00004_104682_105689 or scaffold00029_8397_7519.
- H+ + Phosphoenolpyruvate + UDP → Pyruvate + UTP in the cytosol. UTP:pyruvate 2-O-phosphotransferase (EC 2.7.1.40), encoded by scaffold00064_3470_4882.
- UTP + D-fructose-6-phosphate → H+ + UDP + D-fructose-1,6-bisphosphate in the cytosol. UTP:D-fructose-6-phosphate 1-phosphotransferase (EC 2.7.1.11), encoded by scaffold00004_104682_105689 or scaffold00029_8397_7519.
- UTP + Sedoheptulose7-phosphate → H+ + UDP + Sedoheptulose 1,7-bisphosphate in the cytosol. UTP:Sedoheptulose 7-phosphate 1-phosphotransferase (EC 2.7.1.11), encoded by scaffold00004_104682_105689 or scaffold00029_8397_7519.
- UTP + D-Tagatose 6-phosphate → H+ + UDP + D-Tagatose 1,6-biphosphate in the cytosol. UTP:D-Tagatose 6-phosphate 1-phosphotransferase (EC 2.7.1.11), encoded by scaffold00004_104682_105689 or scaffold00029_8397_7519.
- UTP + 6-O-phosphonato-beta-D-fructofuranose → H+ + UDP + 1,6-di-O-phosphonato-beta-D-fructofuranose in the cytosol. UTP:D-fructose-6-phosphate 1-phosphotransferase (EC 2.7.1.11), encoded by scaffold00004_104682_105689 or scaffold00029_8397_7519.
- H+ + Phosphoenolpyruvate + IDP → Pyruvate + ITP in the cytosol. ITP:pyruvate 2-O-phosphotransferase (EC 2.7.1.40), encoded by scaffold00064_3470_4882.
- ITP + D-fructose-6-phosphate → H+ + IDP + D-fructose-1,6-bisphosphate in the cytosol. ITP:D-fructose-6-phosphate 1-phosphotransferase (EC 2.7.1.11), encoded by scaffold00004_104682_105689 or scaffold00029_8397_7519.
- ITP + Sedoheptulose7-phosphate → H+ + IDP + Sedoheptulose 1,7-bisphosphate in the cytosol. ITP:Sedoheptulose 7-phosphate 1-phosphotransferase (EC 2.7.1.11), encoded by scaffold00004_104682_105689 or scaffold00029_8397_7519.
- ITP + D-Tagatose 6-phosphate → H+ + IDP + D-Tagatose 1,6-biphosphate in the cytosol. ITP:D-Tagatose 6-phosphate 1-phosphotransferase (EC 2.7.1.11), encoded by scaffold00004_104682_105689 or scaffold00029_8397_7519.
- ITP + 6-O-phosphonato-beta-D-fructofuranose → H+ + IDP + 1,6-di-O-phosphonato-beta-D-fructofuranose in the cytosol. ITP:D-fructose-6-phosphate 1-phosphotransferase (EC 2.7.1.11), encoded by scaffold00004_104682_105689 or scaffold00029_8397_7519.
- H+ + Phosphoenolpyruvate + dADP → Pyruvate + dATP in the cytosol. dATP:pyruvate 2-O-phosphotransferase (EC 2.7.1.40), encoded by scaffold00064_3470_4882.
- H+ + Phosphoenolpyruvate + dGDP → Pyruvate + dGTP in the cytosol. dGTP:pyruvate 2-O-phosphotransferase (EC 2.7.1.40), encoded by scaffold00064_3470_4882.
- H+ + Phosphoenolpyruvate + NDP → Pyruvate + NTP in the cytosol. NTP:pyruvate O2-phosphotransferase (EC 2.7.1.40), encoded by scaffold00064_3470_4882.
- ATP + D-fructose-6-phosphate → H+ + ADP + D-fructose-1,6-bisphosphate in the cytosol. ATP:D-fructose-6-phosphate 1-phosphotransferase (EC 2.7.1.11), encoded by scaffold00004_104682_105689 or scaffold00029_8397_7519.
- Phosphate + NAD + Glyceraldehyde3-phosphate ⇌ H+ + NADH + 1,3-Bisphospho-D-glycerate in the cytosol. D-Glyceraldehyde-3-phosphate:NAD+ oxidoreductase(phosphorylating) (EC 1.2.1.12), encoded by scaffold00005_6943_7944.
- ATP + 3-Phosphoglycerate ⇌ ADP + 1,3-Bisphospho-D-glycerate in the cytosol. ATP:3-phospho-D-glycerate 1-phosphotransferase (EC 2.7.2.3), encoded by scaffold00005_8088_9296.
- 2-Phospho-D-glycerate ⇌ 3-Phosphoglycerate in the cytosol. 2-Phospho-D-glycerate 2,3-phosphomutase (EC 5.4.2.12), encoded by scaffold00005_10415_11953.
- ATP + Sedoheptulose7-phosphate → H+ + ADP + Sedoheptulose 1,7-bisphosphate in the cytosol. ATP:Sedoheptulose 7-phosphate 1-phosphotransferase (EC 2.7.1.11), encoded by scaffold00004_104682_105689 or scaffold00029_8397_7519.
- ATP + D-Tagatose 6-phosphate → H+ + ADP + D-Tagatose 1,6-biphosphate in the cytosol. ATP:D-tagatose-6-phosphate 1-phosphotransferase (EC 2.7.1.11), encoded by scaffold00004_104682_105689 or scaffold00029_8397_7519.
- 3-Phospho-D-erythronate ⇌ H2O + Phosphoenol-4-deoxy-3-tetrulosonate in the cytosol. 3-Phospho-D-erythronate hydro-lyase (EC 4.2.1.11), encoded by scaffold00001_145650_146897.
- ATP + 6-O-phosphonato-beta-D-fructofuranose → H+ + ADP + 1,6-di-O-phosphonato-beta-D-fructofuranose in the cytosol. ATP:D-fructose-6-phosphate 1-phosphotransferase (EC 2.7.1.11), encoded by scaffold00004_104682_105689 or scaffold00029_8397_7519.

Subsystem: glycolysis I (from glucose 6-phosphate)